One subsystem of Path2Models BMID000000141827, a genome-scale metabolic model of Hydrogenobaculum sp. 3684: 1 reaction and 1 gene.
The model assigns no subsystems; reactions are grouped by the KEGG pathway of their KEGG reaction, so a group may be only a fragment of its pathway. Arrows are two-way because the pipeline did not curate directions.

1. ATP:D-glucose 6-phosphotransferase, EC 2.7.1.1
   ATP(3-) + D-glucose <=> adenosine 5'-(trihydrogen diphosphate) + D-glucopyranose 6-phosphate + protium(1+)  (intracellular)
   Genes: hyd:Hyd3684_1397
   Evidence: PMID 9847135

Subsystem: Butirosin and neomycin biosynthesis